De Novo Triacylglycerol Biosynthesis TG(22:0/19:0/21:0) (SMP0026484, PW027359)

Organism: Homo sapiens
Category: Metabolic

Steps:
1. NADH + Dihydroxyacetone phosphate + Hydrogen Ion => NAD + Glycerol 3-phosphate; enzyme: Glycerol-3-phosphate dehydrogenase [NAD(+)], cytoplasmic (GPD1)
2. Docosanoyl-CoA + Glycerol 3-phosphate => Coenzyme A + LPA(22:0/0:0); enzyme: Glycerol-3-phosphate acyltransferase 1, mitochondrial (GPAM)
3. Nonadecanoyl-CoA + LPA(22:0/0:0) => Coenzyme A + PA(22:0/19:0); enzyme: 1-acyl-sn-glycerol-3-phosphate acyltransferase alpha (AGPAT1)
4. Water + PA(22:0/19:0) => DG(22:0/19:0/0:0) + Phosphate; enzyme: Phosphatidate phosphatase LPIN1 (LPIN1)
5. DG(22:0/19:0/0:0) + Heneicosanoyl-CoA => Coenzyme A + TG(22:0/19:0/21:0); enzyme: Diacylglycerol O-acyltransferase 1 (DGAT1)

Linked pathways:
Glycolysis via Dihydroxyacetone phosphate

Proteins:
Glycerol-3-phosphate acyltransferase 1, mitochondrial (GPAM, Q9HCL2); Glycerol-3-phosphate dehydrogenase [NAD(+)], cytoplasmic (GPD1, P21695); 1-acyl-sn-glycerol-3-phosphate acyltransferase alpha (AGPAT1, Q99943); Diacylglycerol O-acyltransferase 1 (DGAT1, O75907); Phosphatidate phosphatase LPIN1 (LPIN1, Q14693)

Metabolites:
Coenzyme A; DG(22:0/19:0/0:0); Dihydroxyacetone phosphate; Docosanoyl-CoA; Glycerol 3-phosphate; Heneicosanoyl-CoA; Hydrogen Ion; LPA(22:0/0:0); NAD; NADH; Nonadecanoyl-CoA; PA(22:0/19:0); Phosphate; TG(22:0/19:0/21:0); Water

Description:
A triglyceride (TG, triacylglycerol, TAG, or triacylglyceride) is an ester derived from glycerol and three fatty acids. Triglycerides are the main constituents of body fat in humans and other animals, as well as vegetable fat. They are also present in the blood to enable the bidirectional transference of adipose fat and blood glucose from the liver, and are a major component of human skin oils. (Wikipedia) De novo biosynthesis of triglycerides is also known as the phosphatidic acid pathway, and it is mainly associated with the liver and adipose tissue. All membrane-localized enzymes are coloured dark green in the image. First, dihydroxyacetone phosphate (or glycerone phosphate) from glycolysis is used by the cytosolic enzyme glycerol-3-phosphate dehydrogenase [NAD(+)] to synthesize sn-glycerol 3-phosphate. Second, the mitochondrial outer membrane enzyme glycerol-3-phosphate acyltransferase esterifies an acyl-group to the sn-1 position of sn-glycerol 3-phosphate to form 1-acyl-sn-glycerol 3-phosphate (lysophosphatidic acid or LPA). The next three steps are localized to the endoplasmic reticulum membrane. The enzyme 1-acyl-sn-glycerol-3-phosphate acyltransferase converts LPA into phosphatidic acid (1,2-diacyl-sn-glycerol 3-phosphate) by esterifying an acyl-group to the sn-2 position of the glycerol backbone. Next, magnesium-dependent phosphatidate phosphatase catalyzes the conversion of phosphatidic acid into diacylglycerol. Last, the enzyme diacylglycerol O-acyltransferase synthesizes triacylglycerol from diacylglycerol and a fatty acyl-CoA.

References:
PMID 18238778, PMID 21873652, PMID 16214399, PMID 8944226, PMID 24549054, PMID 7772607, PMID 14702039, PMID 17974005